SRR9206214.asm1 (Gibbons-Lab/2021_microbiome_course_data): Pentose phosphate pathway
Organism: an organism or community that the file does not name
15 reactions and 17 genes.
The model file names no subsystems; reactions are grouped by the subsystem or pathway that their identifiers have in BiGG, VMH, KEGG or MetaCyc, so a group may be only a fragment of its pathway.

- D-Glucose 6-phosphate + NADP+ <=> 6-phospho-D-glucono-1,5-lactone + H+ + NADPH in the cytosol. Glucose 6-phosphate dehydrogenase (EC 1.1.1.363, 1.1.1.49), encoded by k141_62_120. Rhea 15841, 15842; KEGG R00835; MetaNetX MNXR99907.
- 6-phospho-D-glucono-1,5-lactone + H2O => 6-Phospho-D-gluconate + H+ in the cytosol. 6-phosphogluconolactonase (EC 3.1.1.31), encoded by k141_33_46 or k141_62_119 or k141_62_120 or k141_80_28. Rhea 12556, 12557; KEGG R02035; MetaNetX MNXR102539.
- 6-Phospho-D-gluconate => 2-Dehydro-3-deoxy-D-gluconate 6-phosphate + H2O in the cytosol. 6-phosphogluconate dehydratase (EC 4.2.1.12), encoded by k141_37_44. Rhea 17277, 17278; KEGG R02036; MetaNetX MNXR97898.
- 2-Dehydro-3-deoxy-D-gluconate 6-phosphate => Glyceraldehyde 3-phosphate + Pyruvate in the cytosol. 2-dehydro-3-deoxy-phosphogluconate aldolase (EC 4.1.2.14, 4.1.2.55), encoded by k141_11_29. Rhea 17089, 17090; KEGG R05605; MetaNetX MNXR97897.
- Glyceraldehyde 3-phosphate + Sedoheptulose 7-phosphate <=> D-Erythrose 4-phosphate + D-Fructose 6-phosphate in the cytosol. Transaldolase (EC 2.2.1.2), encoded by k141_79_71. Rhea 17053, 17054; KEGG R01827; MetaNetX MNXR104715.
- Sedoheptulose 1,7-bisphosphate <=> Dihydroxyacetone phosphate + D-Erythrose 4-phosphate in the cytosol. Sedoheptulose 1,7-bisphosphate D-glyceraldehyde-3-phosphate-lyase (EC 4.1.2.13), encoded by k141_45_2. Rhea 30167, 30168; KEGG R01829; MetaNetX MNXR99461.
- D-Erythrose 4-phosphate + D-Xylulose 5-phosphate <=> D-Fructose 6-phosphate + Glyceraldehyde 3-phosphate in the cytosol. Transketolase (EC 2.2.1.1), encoded by k141_62_199. Rhea 27626, 27627; KEGG R01830; MetaNetX MNXR104869.
- Alpha-D-Ribose 5-phosphate + D-Xylulose 5-phosphate <=> Glyceraldehyde 3-phosphate + Sedoheptulose 7-phosphate in the cytosol. Transketolase (EC 2.2.1.1), encoded by k141_62_199. MetaNetX MNXR104868.
- ATP + Sedoheptulose 7-phosphate => ADP + H+ + Sedoheptulose 1,7-bisphosphate in the cytosol. Phosphofructokinase (s7p) (EC 2.7.1.11), encoded by k141_37_28 or k141_49_377. Rhea 31443, 31444; KEGG R01843; MetaNetX MNXR102510.
- H2O + Sedoheptulose 1,7-bisphosphate => Phosphate + Sedoheptulose 7-phosphate in the cytosol. Sedoheptulose-bisphosphatase (EC 3.1.3.11, 3.1.3.37), encoded by k141_62_127. Rhea 17461, 17462; KEGG R01845; MetaNetX MNXR104279.
- 6-Phospho-D-gluconate + NADP+ => CO2 + NADPH + D-Ribulose 5-phosphate in the cytosol. Phosphogluconate dehydrogenase (EC 1.1.1.351, 1.1.1.44), encoded by k141_62_121. Rhea 10116, 10117; KEGG R01528; MetaNetX MNXR100389.
- D-Ribulose 5-phosphate <=> D-Xylulose 5-phosphate in the cytosol. Ribulose 5-phosphate 3-epimerase (EC 5.1.3.1), encoded by k141_26_68. Rhea 13677, 13678; KEGG R01529; MetaNetX MNXR104083.
- Alpha-D-Ribose 5-phosphate <=> D-Ribulose 5-phosphate in the cytosol. Ribose-5-phosphate isomerase (EC 5.3.1.6), encoded by k141_48_43 or k141_62_200. MetaNetX MNXR104084.
- D-Glucose 6-phosphate <=> Beta D glucose 6 phosphate in the cytosol. Glucose 6 phosphate isomerase (EC 5.1.3.15, 5.3.1.9), encoded by k141_37_82. MetaNetX MNXR99909.
- Beta D glucose 6 phosphate + NADP+ => 6-phospho-D-glucono-1,5-lactone + H+ + NADPH in the cytosol. Beta-D-Glucose-6-phosphate NADP+ 1-oxoreductase (EC 1.1.1.363, 1.1.1.49), encoded by k141_62_120. KEGG R02736; MetaNetX MNXR99903.

Genes: k141_11_29, k141_37_44, k141_45_2, k141_62_120, k141_37_82, k141_62_121, k141_37_28, k141_49_377, k141_33_46, k141_62_119, k141_80_28, k141_26_68, k141_48_43, k141_62_200, k141_62_127, k141_79_71, k141_62_199